Cardiolipin Biosynthesis CL(20:3(11Z,14Z,17Z)/20:2(11Z,14Z)/22:6(4Z,7Z,10Z,13Z,16Z,19Z)/22:6(4Z,7Z,10Z,13Z,16Z,19Z)) (SMP0713136)

Organism: Rattus norvegicus
Category: Metabolite Pathway / Metabolic

Summary:
Cardiolipin (CL) is an important component of the inner mitochondrial membrane where it constitutes about 20% of the total lipid composition. It is essential for the optimal function of numerous enzymes that are involved in mitochondrial energy metabolism (Wikipedia). Cardiolipin biosynthesis occurs mainly in the mitochondria, but there also exists an alternative synthesis route for CDP-diacylglycerol that takes place in the endoplasmic reticulum. This second route may supplement this pathway. All membrane-localized enzymes are coloured dark green in the image. First, dihydroxyacetone phosphate (or glycerone phosphate) from glycolysis is used by the cytosolic enzyme glycerol-3-phosphate dehydrogenase [NAD(+)] to synthesize sn-glycerol 3-phosphate. Second, the mitochondrial outer membrane enzyme glycerol-3-phosphate acyltransferase esterifies an acyl-group to the sn-1 position of sn-glycerol 3-phosphate to form 1-acyl-sn-glycerol 3-phosphate (lysophosphatidic acid or LPA). Third, the enzyme 1-acyl-sn-glycerol-3-phosphate acyltransferase converts LPA into phosphatidic acid (PA or 1,2-diacyl-sn-glycerol 3-phosphate) by esterifying an acyl-group to the sn-2 position of the glycerol backbone. PA is then transferred to the inner mitochondrial membrane to continue cardiolipin synthesis. Fourth, magnesium-dependent phosphatidate cytidylyltransferase catalyzes the conversion of PA into CDP-diacylglycerol. Fifth, CDP-diacylglycerol--glycerol-3-phosphate 3-phosphatidyltransferase synthesizes phosphatidylglycerophosphate (PGP). Sixth, phosphatidylglycerophosphatase and protein-tyrosine phosphatase dephosphorylates PGP to form phosphatidylglycerol (PG). Last, cardiolipin synthase catalyzes the synthesis of cardiolipin by transferring a phosphatidyl group from a second CDP-diacylglycerol to PG. It requires a divalent metal cation cofactor.

References:
PMID 15057822, PMID 22673903, PMID 15489334, PMID 15632090